Pathway: Peptidoglycan biosynthesis - Streptococcus agalactiae ILRI005
KEGG pathway sagi00550
Organism: Streptococcus agalactiae ILRI005 (Prokaryotes > Bacteria > Bacilli > Streptococcus)
Projected from a reference pathway through KEGG orthologs, so not all of it need apply to this organism.
Class: Metabolism > Glycan biosynthesis and metabolism

Peptidoglycan is a macromolecule made of long aminosugar strands cross-linked by short peptides. It forms the cell wall in bacteria surrounding the cytoplasmic membrane. The glycan strands are typically comprised of repeating N-acetylglucosamine (GlcNAc) and N-acetylmuramic acid (MurNAc) disaccharides. Each MurNAc is linked to a peptide of three to five amino acid residues. Disaccharide subunits are first assembled on the cytoplasmic side of the bacterial membrane on a polyisoprenoid anchor (lipid I and II). Polymerization of disaccharide subunits by transglycosylases and cross-linking of glycan strands by transpeptidases occur on the other side of the membrane. Bacterial cell wall biosynthesis inhibitors form a major class of antibiotics.

Reactions
* UDP-N-acetyl-alpha-D-glucosamine => UDP-N-acetyl-3-(1-carboxyvinyl)-D-glucosamine. Phosphoenolpyruvate + UDP-N-acetyl-alpha-D-glucosamine <=> UDP-N-acetyl-3-(1-carboxyvinyl)-D-glucosamine + Orthophosphate (R00660, EC 2.5.1.7). Catalysed by UDP-N-acetylglucosamine 1-carboxyvinyltransferase: MSA_10130, MSA_9900.
* UDP-N-acetyl-3-(1-carboxyvinyl)-D-glucosamine => UDP-N-acetylmuramate. UDP-N-acetylmuramate + NAD+ <=> UDP-N-acetyl-3-(1-carboxyvinyl)-D-glucosamine + NADH + H+ (R03191, EC 1.3.1.98). Catalysed by UDP-N-acetylmuramate dehydrogenase: MSA_12300.
* UDP-N-acetylmuramate => UDP-N-acetylmuramoyl-L-alanine. ATP + UDP-N-acetylmuramate + L-Alanine <=> ADP + Orthophosphate + UDP-N-acetylmuramoyl-L-alanine (R03193, EC 6.3.2.8). Catalysed by UDP-N-acetylmuramate--alanine ligase: MSA_17430.
* UDP-N-acetylmuramoyl-L-alanine => UDP-N-acetylmuramoyl-L-alanyl-D-glutamate. ATP + UDP-N-acetylmuramoyl-L-alanine + D-Glutamate <=> ADP + Orthophosphate + UDP-N-acetylmuramoyl-L-alanyl-D-glutamate (R02783, EC 6.3.2.9). Catalysed by UDP-N-acetylmuramoylalanine--D-glutamate ligase: MSA_5800.
* UDP-N-acetylmuramoyl-L-alanyl-D-glutamate => UDP-N-acetylmuramoyl-L-alanyl-gamma-D-glutamyl-L-lysine. ATP + UDP-N-acetylmuramoyl-L-alanyl-D-glutamate + L-Lysine <=> ADP + Orthophosphate + UDP-N-acetylmuramoyl-L-alanyl-gamma-D-glutamyl-L-lysine (R02786, EC 6.3.2.7). Catalysed by UDP-N-acetylmuramoyl-L-alanyl-D-glutamate-L-lysine ligase: MSA_15140.
* UDP-N-acetylmuramoyl-L-alanyl-gamma-D-glutamyl-L-lysine + D-Alanyl-D-alanine => UDPMurNAc(oyl-L-Ala-D-gamma-Glu-L-Lys-D-Ala-D-Ala). ATP + UDP-N-acetylmuramoyl-L-alanyl-gamma-D-glutamyl-L-lysine + D-Alanyl-D-alanine <=> ADP + Orthophosphate + UDPMurNAc(oyl-L-Ala-D-gamma-Glu-L-Lys-D-Ala-D-Ala) (R04573, EC 6.3.2.10). Catalysed by UDP-N-acetylmuramoyl-tripeptide--D-alanyl-D-alanine ligase: MSA_9120.
* UDPMurNAc(oyl-L-Ala-D-gamma-Glu-L-Lys-D-Ala-D-Ala) + di-trans,poly-cis-Undecaprenyl phosphate => MurAc(oyl-L-Ala-D-gamma-Glu-L-Lys-D-Ala-D-Ala)-diphospho-undecaprenol. UDPMurNAc(oyl-L-Ala-D-gamma-Glu-L-Lys-D-Ala-D-Ala) + di-trans,poly-cis-Undecaprenyl phosphate <=> UMP + MurAc(oyl-L-Ala-D-gamma-Glu-L-Lys-D-Ala-D-Ala)-diphospho-undecaprenol (R05629, EC 2.7.8.13). Catalysed by phospho-N-acetylmuramoyl-pentapeptide-transferase: MSA_3540.
* MurAc(oyl-L-Ala-D-gamma-Glu-L-Lys-D-Ala-D-Ala)-diphospho-undecaprenol => Undecaprenyl-diphospho-N-acetylmuramoyl-(N-acetylglucosamine)-L-alanyl-gamma-D-glutamyl-L-lysyl-D-alanyl-D-alanine. MurAc(oyl-L-Ala-D-gamma-Glu-L-Lys-D-Ala-D-Ala)-diphospho-undecaprenol + UDP-N-acetyl-alpha-D-glucosamine <=> Undecaprenyl-diphospho-N-acetylmuramoyl-(N-acetylglucosamine)-L-alanyl-gamma-D-glutamyl-L-lysyl-D-alanyl-D-alanine + UDP (R05662, EC 2.4.1.227). Catalysed by UDP-N-acetylglucosamine--N-acetylmuramyl-(pentapeptide) pyrophosphoryl-undecaprenol N-acetylglucosamine transferase: MSA_5810.
* Undecaprenyl-diphospho-N-acetylmuramoyl-(N-acetylglucosamine)-L-alanyl-gamma-D-glutamyl-L-lysyl-D-alanyl-D-alanine => Undecaprenyl-diphospho-N-acetylmuramoyl-(N-acetylglucosamine)-L-alanyl-D-isoglutaminyl-L-lysyl-D-alanyl-D-alanine. ATP + Undecaprenyl-diphospho-N-acetylmuramoyl-(N-acetylglucosamine)-L-alanyl-gamma-D-glutamyl-L-lysyl-D-alanyl-D-alanine + Ammonia <=> ADP + Orthophosphate + Undecaprenyl-diphospho-N-acetylmuramoyl-(N-acetylglucosamine)-L-alanyl-D-isoglutaminyl-L-lysyl-D-alanyl-D-alanine (R05030, EC 6.3.5.13). Catalysed by lipid II isoglutaminyl synthase (glutamine-hydrolysing): MSA_10310; lipid II isoglutaminyl synthase (glutamine-hydrolysing): MSA_10320.
* Undecaprenyl-diphospho-N-acetylmuramoyl-(N-acetylglucosamine)-L-alanyl-gamma-D-glutamyl-L-lysyl-D-alanyl-D-alanine => Undecaprenyl-diphospho-N-acetylmuramoyl-(N-acetylglucosamine)-L-alanyl-gamma-D-glutamyl-L-lysyl-(L-alanyl)-D-alanyl-D-alanine. L-Alanyl-tRNA + Undecaprenyl-diphospho-N-acetylmuramoyl-(N-acetylglucosamine)-L-alanyl-gamma-D-glutamyl-L-lysyl-D-alanyl-D-alanine <=> tRNA(Ala) + Undecaprenyl-diphospho-N-acetylmuramoyl-(N-acetylglucosamine)-L-alanyl-gamma-D-glutamyl-L-lysyl-(L-alanyl)-D-alanyl-D-alanine (R08779, EC 2.3.2.10). Catalysed by serine/alanine adding enzyme: MSA_6120, MSA_6130.
* Undecaprenyl-diphospho-N-acetylmuramoyl-(N-acetylglucosamine)-L-alanyl-gamma-D-glutamyl-L-lysyl-(L-alanyl)-D-alanyl-D-alanine => Undecaprenyl-diphospho-N-acetylmuramoyl-(N-acetylglucosamine)-L-alanyl-gamma-D-glutamyl-L-lysyl-(L-alanyl-L-alanyl)-D-alanyl-D-alanine. L-Alanyl-tRNA + Undecaprenyl-diphospho-N-acetylmuramoyl-(N-acetylglucosamine)-L-alanyl-gamma-D-glutamyl-L-lysyl-(L-alanyl)-D-alanyl-D-alanine <=> tRNA(Ala) + Undecaprenyl-diphospho-N-acetylmuramoyl-(N-acetylglucosamine)-L-alanyl-gamma-D-glutamyl-L-lysyl-(L-alanyl-L-alanyl)-D-alanyl-D-alanine (R08780, EC 2.3.2.-). Catalysed by alanine adding enzyme: MSA_14700, MSA_6110.
* UDP-N-acetylmuramoyl-L-alanyl-gamma-D-glutamyl-meso-2,6-diaminopimelate + D-Alanyl-D-alanine => UDP-N-acetylmuramoyl-L-alanyl-D-glutamyl-6-carboxy-L-lysyl-D-alanyl-D-alanine. ATP + UDP-N-acetylmuramoyl-L-alanyl-gamma-D-glutamyl-meso-2,6-diaminopimelate + D-Alanyl-D-alanine <=> ADP + Orthophosphate + UDP-N-acetylmuramoyl-L-alanyl-D-glutamyl-6-carboxy-L-lysyl-D-alanyl-D-alanine (R04617, EC 6.3.2.10). Catalysed by UDP-N-acetylmuramoyl-tripeptide--D-alanyl-D-alanine ligase: MSA_9120.
* UDP-N-acetylmuramoyl-L-alanyl-D-glutamyl-6-carboxy-L-lysyl-D-alanyl-D-alanine + di-trans,poly-cis-Undecaprenyl phosphate => Undecaprenyl-diphospho-N-acetylmuramoyl-L-alanyl-D-glutamyl-meso-2,6-diaminopimeloyl-D-alanyl-D-alanine. UDP-N-acetylmuramoyl-L-alanyl-D-glutamyl-6-carboxy-L-lysyl-D-alanyl-D-alanine + di-trans,poly-cis-Undecaprenyl phosphate <=> UMP + Undecaprenyl-diphospho-N-acetylmuramoyl-L-alanyl-D-glutamyl-meso-2,6-diaminopimeloyl-D-alanyl-D-alanine (R05630, EC 2.7.8.13). Catalysed by phospho-N-acetylmuramoyl-pentapeptide-transferase: MSA_3540.
* Undecaprenyl-diphospho-N-acetylmuramoyl-L-alanyl-D-glutamyl-meso-2,6-diaminopimeloyl-D-alanyl-D-alanine => Undecaprenyl-diphospho-N-acetylmuramoyl-(N-acetylglucosamine)-L-alanyl-D-glutamyl-meso-2,6-diaminopimeloyl-D-alanyl-D-alanine. Undecaprenyl-diphospho-N-acetylmuramoyl-L-alanyl-D-glutamyl-meso-2,6-diaminopimeloyl-D-alanyl-D-alanine + UDP-N-acetyl-alpha-D-glucosamine <=> Undecaprenyl-diphospho-N-acetylmuramoyl-(N-acetylglucosamine)-L-alanyl-D-glutamyl-meso-2,6-diaminopimeloyl-D-alanyl-D-alanine + UDP (R05032, EC 2.4.1.227). Catalysed by UDP-N-acetylglucosamine--N-acetylmuramyl-(pentapeptide) pyrophosphoryl-undecaprenol N-acetylglucosamine transferase: MSA_5810.
* UDP-N-acetyl-3-(1-carboxyvinyl)-D-glucosamine => UDP-N-acetylmuramate. UDP-N-acetylmuramate + NADP+ <=> UDP-N-acetyl-3-(1-carboxyvinyl)-D-glucosamine + NADPH + H+ (R03192, EC 1.3.1.98). Catalysed by UDP-N-acetylmuramate dehydrogenase: MSA_12300.
* D-Alanine <=> D-Alanyl-D-alanine. ATP + 2 D-Alanine <=> ADP + Orthophosphate + D-Alanyl-D-alanine (R01150, EC 6.3.2.4). Catalysed by D-alanine-D-alanine ligase: MSA_9110.
* di-trans,poly-cis-Undecaprenol => di-trans,poly-cis-Undecaprenyl phosphate. ATP + di-trans,poly-cis-Undecaprenol <=> ADP + di-trans,poly-cis-Undecaprenyl phosphate (R05626, EC 2.7.1.66). Catalysed by undecaprenol kinase: MSA_16200.
* trans,trans-Farnesyl diphosphate => di-trans,poly-cis-Undecaprenyl diphosphate. trans,trans-Farnesyl diphosphate + 8 Isopentenyl diphosphate <=> di-trans,poly-cis-Undecaprenyl diphosphate + 8 Diphosphate (R06447, EC 2.5.1.31). Catalysed by undecaprenyl diphosphate synthase: MSA_20010.
* di-trans,poly-cis-Undecaprenyl diphosphate => di-trans,poly-cis-Undecaprenyl phosphate. di-trans,poly-cis-Undecaprenyl diphosphate + H2O <=> di-trans,poly-cis-Undecaprenyl phosphate + Orthophosphate (R05627, EC 3.6.1.27). Catalysed by undecaprenyl-diphosphatase: MSA_2020.

Other genes on the map
* MSA_14710: surface antigen-related protein [K07260; EC 3.4.17.14]
* MSA_1560: D-alanyl-D-alanine carboxypeptidase [K07260; EC 3.4.17.14]
* MSA_2120: D-alanyl-D-alanine carboxypeptidase [K07258; EC 3.4.16.4]
* MSA_21220: Multimodular transpeptidase-transglycosylase [K12555; EC 2.4.99.28, 3.4.16.4]
* MSA_2290: Multimodular transpeptidase-transglycosylase [K03693]
* MSA_3530: Cell division protein FtsI [Peptidoglycan synthetase] [K12556]
* MSA_3640: Multimodular transpeptidase-transglycosylase / Penicillin-binding protein 1A/1B (PBP1) [K05366; EC 2.4.99.28, 3.4.16.4]
* MSA_6890: Cell division protein FtsW [K05837; EC 2.4.99.28]
* MSA_9050: Cell division protein FtsW [K03588; EC 2.4.99.28]
* MSA_9090: Cell division protein FtsI [Peptidoglycan synthetase] [K00687]

Compounds on the reference map, across all species
UDP-N-acetyl-alpha-D-glucosamine; D-Alanine; trans,trans-Farnesyl diphosphate; UDP-N-acetylmuramoyl-L-alanyl-D-glutamate; D-Alanyl-D-alanine; UDP-N-acetylmuramate; UDP-N-acetylmuramoyl-L-alanine; di-trans,poly-cis-Undecaprenyl diphosphate; UDP-N-acetyl-3-(1-carboxyvinyl)-D-glucosamine; UDPMurNAc(oyl-L-Ala-D-gamma-Glu-L-Lys-D-Ala-D-Ala); MurAc(oyl-L-Ala-D-gamma-Glu-L-Lys-D-Ala-D-Ala)-diphospho-undecaprenol; UDP-N-acetylmuramoyl-L-alanyl-gamma-D-glutamyl-meso-2,6-diaminopimelate; UDP-N-acetylmuramoyl-L-alanyl-D-glutamyl-6-carboxy-L-lysyl-D-alanyl-D-alanine; UDP-N-acetylmuramoyl-L-alanyl-gamma-D-glutamyl-L-lysine; Undecaprenyl-diphospho-N-acetylmuramoyl-(N-acetylglucosamine)-L-alanyl-gamma-D-glutamyl-L-lysyl-D-alanyl-D-alanine; Undecaprenyl-diphospho-N-acetylmuramoyl-(N-acetylglucosamine)-L-alanyl-D-isoglutaminyl-L-lysyl-D-alanyl-D-alanine; Undecaprenyl-diphospho-N-acetylmuramoyl-(N-acetylglucosamine)-L-alanyl-D-isoglutaminyl-L-lysyl-(glycyl)5-D-alanyl-D-alanine; Crosslinked peptidoglycan; Undecaprenyl-diphospho-N-acetylmuramoyl-L-alanyl-D-glutamyl-meso-2,6-diaminopimeloyl-D-alanyl-D-alanine; Undecaprenyl-diphospho-N-acetylmuramoyl-(N-acetylglucosamine)-L-alanyl-D-glutamyl-meso-2,6-diaminopimeloyl-D-alanyl-D-alanine; Undecaprenyl-diphospho-N-acetylmuramoyl-(N-acetylglucosamine)-L-alanyl-D-isoglutaminyl-L-lysyl-(glycyl)-D-alanyl-D-alanine; Undecaprenyl-diphospho-N-acetylmuramoyl-(N-acetylglucosamine)-L-alanyl-D-isoglutaminyl-L-lysyl-(glycyl)3-D-alanyl-D-alanine; Undecaprenyl-diphospho-N-acetylmuramoyl-(N-acetylglucosamine)-L-alanyl-gamma-D-glutamyl-L-lysyl-(L-alanyl-L-alanyl)-D-alanyl-D-alanine; Undecaprenyl-diphospho-N-acetylmuramoyl-(N-acetylglucosamine)-L-alanyl-gamma-D-glutamyl-L-lysyl-(L-alanyl)-D-alanyl-D-alanine; di-trans,poly-cis-Undecaprenyl phosphate; di-trans,poly-cis-Undecaprenol; UDP-N-acetyl-alpha-D-muramoyl-L-alanyl-L-glutamate

Related pathways
* D-Amino acid metabolism; Amino sugar and nucleotide sugar metabolism; Terpenoid backbone biosynthesis
